Folate biosynthesis in Yarrowia lipolytica
Subsystem of v4.1.2 (Halion1/dFBA-Y.lipo), a genome-scale metabolic model of Yarrowia lipolytica. It holds 12 reactions and 8 genes.

1. 4-amino-4-deoxychorismate synthase, EC 2.6.1.85
   chorismate + L-glutamine -> 4-amino-4-deoxychorismate + L-glutamate  (cytoplasm)
   Genes: YALI0A05379g
   KEGG R01716
   Note: Reaction included due to orthology with S. cerevisiae gene, added by getModelFromHomology

2. dihydrofolate synthase, EC 6.3.2.12
   7,8-dihydropteroate + ATP + L-glutamate -> ADP + dihydrofolic acid + H+ + phosphate  (cytoplasm)
   Genes: YALI0A10032g
   Evidence: PMID 11731153
   KEGG R02237
   Note: Reaction included due to orthology with S. cerevisiae gene, added by getModelFromHomology

3. dihydrofolate reductase, EC 1.5.1.3
   dihydrofolic acid + H+ + NADPH -> NADP(+) + THF  (cytoplasm)
   Genes: YALI0C12771g
   KEGG R00939
   Note: Reaction included due to orthology with S. cerevisiae gene, added by getModelFromHomology

4. tetrahydrofolate:L-glutamate gamma-ligase (ADP-forming), EC 6.3.2.17
   ATP + L-glutamate + THF <-> 5,6,7,8-tetrahydrofolyl-L-glutamic acid + ADP + H+ + phosphate  (cytoplasm)
   Genes: YALI0A10032g or YALI0E24497g
   Evidence: PMID 10799479, 21190580
   KEGG R00942

5. dihydrofolate reductase, EC 1.5.1.3
   dihydrofolic acid + H+ + NADPH -> NADP(+) + THF  (mitochondrion)
   Genes: YALI0C12771g
   KEGG R00939
   Note: Reaction included due to orthology with S. cerevisiae gene, added by getModelFromHomology

6. dihydroneopterin aldolase, EC 2.5.1.15, 2.7.6.3, 4.1.2.25
   7,8-dihydroneopterin -> 2-amino-6-(hydroxymethyl)-7,8-dihydropteridin-4-ol + glycolaldehyde  (mitochondrion)
   Genes: YALI0A02541g
   KEGG R03504
   Note: Reaction included due to orthology with S. cerevisiae gene, added by getModelFromHomology

7. 2-amino-4-hydroxy-6-hydroxymethyldihydropteridine diphosphokinase, EC 2.5.1.15, 2.7.6.3, 4.1.2.25
   2-amino-6-(hydroxymethyl)-7,8-dihydropteridin-4-ol + ATP -> (2-amino-4-hydroxy-7,8-dihydropteridin-6-yl)methyl trihydrogen diphosphate + AMP + H+  (mitochondrion)
   Genes: YALI0A02541g
   KEGG R03503
   Note: Reaction included due to orthology with S. cerevisiae gene, added by getModelFromHomology

8. dihydropteroate synthase, EC 2.5.1.15, 2.7.6.3, 4.1.2.25
   (2-amino-4-hydroxy-7,8-dihydropteridin-6-yl)methyl trihydrogen diphosphate + 4-aminobenzoate -> 7,8-dihydropteroate + diphosphate  (mitochondrion)
   Genes: YALI0A02541g
   KEGG R03067
   Note: Reaction included due to orthology with S. cerevisiae gene, added by getModelFromHomology

9. dihydropteroate synthase, EC 2.5.1.15, 2.7.6.3, 4.1.2.25
   2-amino-6-(hydroxymethyl)-7,8-dihydropteridin-4-ol + 4-aminobenzoate -> 7,8-dihydropteroate + H2O  (mitochondrion)
   Genes: YALI0A02541g
   KEGG R03066
   Note: Reaction included due to orthology with S. cerevisiae gene, added by getModelFromHomology

10. GTP cyclohydrolase I, EC 3.5.4.16
   GTP + H2O -> 7,8-dihydroneopterin 3'-triphosphate + formate + H+  (cytoplasm)
   Genes: YALI0A10310g
   KEGG R00424
   Note: Reaction included due to orthology and bidirectional BLAST with S. cerevisiae gene, added by getModelFromHomology

11. alkaline phosphatase (dihydroneopterin), EC 3.1.3.1, 3.1.3.54, 3.1.7.6
   7,8-dihydroneopterin 3'-triphosphate + 3 H2O -> 7,8-dihydroneopterin + 2 H+ + 3 phosphate  (cytoplasm)
   Genes: YALI0F16709g
   KEGG R04620
   Note: Reaction included due to orthology and bidirectional BLAST with S. cerevisiae gene, added by getModelFromHomology

12. GTP cyclohydrolase II, EC 3.5.4.25
   GTP + 3 H2O -> 2,5-diamino-4-hydroxy-6-(5-phosphoribosylamino)pyrimidine + diphosphate + formate + 2 H+  (cytoplasm)
   Genes: YALI0E02288g
   KEGG R00425
   Note: Reaction included due to orthology and bidirectional BLAST with S. cerevisiae gene, added by getModelFromHomology